Various types of N-glycan biosynthesis in Methanomethylovorans hollandica (strain DSM 15978 / NBRC 107637 / DMS1)
Subsystem of Path2Models BMID000000142462, a genome-scale metabolic model of Methanomethylovorans hollandica (strain DSM 15978 / NBRC 107637 / DMS1). It holds 1 reaction and 2 genes.
The model assigns no subsystems; reactions are grouped by the KEGG pathway of their KEGG reaction, so a group may be only a fragment of its pathway. Arrows are two-way because the pipeline did not curate directions.

reaction | equation | compartment | EC | gene rule | PMID
MNXR36248_i: R05976_c | Dolichyl diphosphate + MNXM9288 <-> Protein asparagine + MNXM9308 | intracellular | 2.4.99.18 | METHO_RS01065 [Metho_0214] or METHO_RS02355 [Metho_0482] | -